One subsystem of AGORA2 Salmonella enterica subsp enterica serovar Agona str 38 O 03, a genome-scale metabolic model of Salmonella enterica subsp enterica serovar Agona str 38 O 03, version 2.01: 3 reactions and 3 genes.

1. Octopamine hydro-lyase (deaminating)
   p-Hydroxyphenylethanolamine <=> (4-hydroxyphenyl)acetaldehyde + Ammonium  (cytosol)
   Genes: WP_001530644.1 or SA38_RS08525

2. NADH:trimethylamine-N-oxide oxidoreductase, irreversible
   FAD + H2O + trimethylamine => FADH2 + H+ + Trimethylamine N-oxide  (cytosol)
   Genes: SA38_RS26425

3. NADH:trimethylamine-N-oxide oxidorductase, irreversible
   2 H+ + NADH + Trimethylamine N-oxide => H2O + NAD+ + trimethylamine  (cytosol)
   Genes: SA38_RS26425

Genes: SA38_RS26425, WP_001530644.1, SA38_RS08525

Subsystem: Primary amine metabolism